One subsystem of Lactobacillus sp. UBA5815 (Tjmoutinho/Lactobacillus), a genome-scale metabolic model of Lactobacillus sp. UBA5815: 3 reactions and 4 genes.
The model file names no subsystems; reactions are grouped by the subsystem or pathway that their identifiers have in BiGG, VMH, KEGG or MetaCyc, so a group may be only a fragment of its pathway.

reaction | equation | compartment | EC | gene rule | PMID
ATP:D-tagatose-6-phosphate 1-phosphotransferase | ATP + D-Tagatose 6-phosphate ⇌ ADP + H+ + D-Tagatose 1,6-biphosphate | cytosol | 2.7.1.11, 2.7.1.144, 2.7.1.56 | 1946731_._3_._peg_._42 or 1946731_._3_._peg_._456 | -
UDPglucose 4-epimerase | UDP-glucose ⇌ UDP-galactose | cytosol | 5.1.3.2 | 1946731_._3_._peg_._691 | -
sucrose glucohydrolase | H2O + Sucrose → D-Glucose + D-Fructose | cytosol | 3.2.1.10, 3.2.1.20, 3.2.1.48 | 1946731_._3_._peg_._88 | -

Subsystem: Galactose metabolism